One subsystem of KBase model GCF_001887285.1, a genome-scale metabolic model of Microbacterium paludicola: 16 reactions and 10 genes.
The model file names no subsystems; reactions are grouped by the subsystem or pathway that their identifiers have in BiGG, VMH, KEGG or MetaCyc, so a group may be only a fragment of its pathway.

reaction | equation | compartment | EC | gene rule | PMID
dimethyallyl diphosphate:NADP+ oxidoreductase | NADPH + H+ + 1-Hydroxy-2-methyl-2-butenyl 4-diphosphate => H2O + NADP + DMAPP | cytosol | 1.17.1.2 | BO218_RS02075 | -
Isopentenyl-diphosphate delta3-delta2-isomerase | Isopentenyldiphosphate <=> DMAPP | cytosol | 5.3.3.2 | BO218_RS02475 | -
Dimethylallyl-diphosphate:isopentenyl-diphosphate | Isopentenyldiphosphate + DMAPP => PPi + H+ + Geranyldiphosphate | cytosol | 2.5.1.1 | BO218_RS05365 | -
Geranyl-diphosphate:isopentenyl-diphosphate geranyltrans-transferase | Isopentenyldiphosphate + Geranyldiphosphate => PPi + H+ + Farnesyldiphosphate | cytosol | 2.5.1.10 | BO218_RS07105 or BO218_RS05365 | -
trans,trans-Farnesyl-diphosphate:isopentenyl-diphosphate farnesyltranstransferase | Isopentenyldiphosphate + Farnesyldiphosphate => PPi + H+ + Geranylgeranyl diphosphate | cytosol | 2.5.1.29 | BO218_RS07105 or BO218_RS05365 | -
Undecaprenyl diphosphate synthase | 8 Isopentenyldiphosphate + Farnesyldiphosphate => 8 PPi + 8 H+ + Bactoprenyl diphosphate | cytosol | 2.5.1.31 | - | -
1-Deoxy-D-xylulose-5-phosphate isomeroreductase | NADP + 2-C-methyl-D-erythritol4-phosphate <=> NADPH + H+ + 1-deoxy-D-xylulose5-phosphate | cytosol | 1.1.1.267 | BO218_RS15820 | -
ATP:4-(Cytidine 5'-diphospho)-2-C-methyl-D-erythritol 2-phosphotransferase | ATP + 4--cytidine5-diphospho-2-C-methyl-D-erythritol <=> ADP + H+ + 2-phospho-4--cytidine5-diphospho-2-C-methyl-D-erythritol | cytosol | 2.7.1.148 | BO218_RS01750 | -
2-Phospho-4-(cytidine 5'-diphospho)-2-C-methyl-D-erythritol CMP-lyase (cyclizing) | 2-phospho-4--cytidine5-diphospho-2-C-methyl-D-erythritol <=> CMP + 2-C-methyl-D-erythritol2-4-cyclodiphosphate | cytosol | 4.6.1.12 | BO218_RS00695 | -
1-hydroxy-2-methyl-2-(E)-butenyl 4-diphosphate reductase (dmpp) | NADH + H+ + 1-Hydroxy-2-methyl-2-butenyl 4-diphosphate => H2O + NAD + DMAPP | cytosol | 1.17.1.2 | BO218_RS02075 | -
isopentenyl-diphosphate:NAD+ oxidoreductase | NADH + H+ + 1-Hydroxy-2-methyl-2-butenyl 4-diphosphate => H2O + NAD + Isopentenyldiphosphate | cytosol | 1.17.1.2 | BO218_RS02075 | -
isopentenyl-diphosphate:NAD(P)+ oxidoreductase | NADPH + H+ + 1-Hydroxy-2-methyl-2-butenyl 4-diphosphate => H2O + NADP + Isopentenyldiphosphate | cytosol | 1.17.1.2 | BO218_RS02075 | -
(R)-Mevalonate:NADP+ oxidoreductase (CoA acylating) | 2 NADPH + 2 H+ + HMG-CoA => 2 NADP + CoA + Mevalonic acid | cytosol | 1.1.1.34 | - | -
ATP:(R)-mevalonate 5-phosphotransferase | ATP + Mevalonic acid <=> ADP + H+ + 5-phosphomevalonate | cytosol | 2.7.1.36 | BO218_RS02490 | -
ATP:(R)-5-phosphomevalonate phosphotransferase | ATP + H+ + 5-phosphomevalonate <=> ADP + 5-diphosphomevalonate | cytosol | 2.7.4.2 | BO218_RS02480 | -
ATP:(R)-5-diphosphomevalonate carboxy-lyase (adding ATP; isopentenyl-diphosphate-forming) | ATP + 5-diphosphomevalonate => ADP + Phosphate + CO2 + Isopentenyldiphosphate | cytosol | 4.1.1.33 | BO218_RS02485 | -

Genes: BO218_RS02075, BO218_RS07105, BO218_RS05365, BO218_RS15820, BO218_RS02475, BO218_RS00695, BO218_RS01750, BO218_RS02485, BO218_RS02490, BO218_RS02480

Subsystem: Terpenoid backbone biosynthesis